Thermotoga_maritima_MSB8_GCF_000008545.1 (wupeng1998/PEAR): Transport, ABC system
Organism: Thermotoga maritima MSB8
24 reactions and 7 genes.
The model file names no subsystems; reactions are grouped by the subsystem or pathway that their identifiers have in BiGG, VMH, KEGG or MetaCyc, so a group may be only a fragment of its pathway.

- 5-Aminopentanoate [periplasm] + ATP [cytosol] + H2O [cytosol] -> 5-Aminopentanoate [cytosol] + ADP [cytosol] + H+ [cytosol] + Phosphate [cytosol]. D amino valeric acid transport via ABC system  periplasm, encoded by WP_004080269.1 or WP_004080271.1 or WP_004080267.1.
- L-alanine-L-glutamate [periplasm] + ATP [cytosol] + H2O [cytosol] -> L-alanine-L-glutamate [cytosol] + ADP [cytosol] + H+ [cytosol] + Phosphate [cytosol]. L Alaninylglutamate  LalaLglu  transport via ABC system  periplasm, encoded by WP_004080232.1 or WP_004082546.1 or WP_004082545.1.
- L alaninylhistidine [periplasm] + ATP [cytosol] + H2O [cytosol] -> ADP [cytosol] + L alaninylhistidine [cytosol] + H+ [cytosol] + Phosphate [cytosol]. L Alaninylhistidine  Ala His  transport via ABC system  periplasm, encoded by WP_004080232.1 or WP_004082546.1 or WP_004082545.1.
- L alaninyltryptophan [periplasm] + ATP [cytosol] + H2O [cytosol] -> ADP [cytosol] + L alaninyltryptophan [cytosol] + H+ [cytosol] + Phosphate [cytosol]. L Alaninyltryptophan  Ala Trp  transport via ABC system  periplasm, encoded by WP_004080232.1 or WP_004082546.1 or WP_004082545.1.
- ATP [cytosol] + Beta alanylL alanine [periplasm] + H2O [cytosol] -> ADP [cytosol] + Beta alanylL alanine [cytosol] + H+ [cytosol] + Phosphate [cytosol]. Beta alanyl L alanine transport via ABC system  periplasm, encoded by WP_004080232.1 or WP_004082546.1 or WP_004082545.1.
- ATP [cytosol] + Beta alanyl beta alanine [periplasm] + H2O [cytosol] -> ADP [cytosol] + Beta alanyl beta alanine [cytosol] + H+ [cytosol] + Phosphate [cytosol]. Beta alanyl beta alanine transport via ABC system  periplasm, encoded by WP_004080232.1 or WP_004082546.1 or WP_004082545.1.
- ATP [cytosol] + Beta alanylL leucine [periplasm] + H2O [cytosol] -> ADP [cytosol] + Beta alanylL leucine [cytosol] + H+ [cytosol] + Phosphate [cytosol]. Beta alanyl L leucine transport via ABC system  periplasm, encoded by WP_004080232.1 or WP_004082546.1 or WP_004082545.1.
- ATP [cytosol] + Beta Alaninamide [periplasm] + H2O [cytosol] -> ADP [cytosol] + Beta Alaninamide [cytosol] + H+ [cytosol] + Phosphate [cytosol]. Beta alanyl L alanine transport via ABC system  periplasm, encoded by WP_004080232.1 or WP_004082546.1 or WP_004082545.1.
- ATP [cytosol] + L-Carnosine [periplasm] + H2O [cytosol] -> ADP [cytosol] + L-Carnosine [cytosol] + H+ [cytosol] + Phosphate [cytosol]. Carnosine transport via ABC system  periplasm, encoded by WP_004080232.1 or WP_004082546.1 or WP_004082545.1.
- ATP [cytosol] + L glycinylglutamine [periplasm] + H2O [cytosol] -> ADP [cytosol] + L glycinylglutamine [cytosol] + H+ [cytosol] + Phosphate [cytosol]. L Glycinylglutamine  Gly Gln  transport via ABC system  periplasm, encoded by WP_004080232.1 or WP_004082546.1 or WP_004082545.1.
- ATP [cytosol] + Glycylglycine [periplasm] + H2O [cytosol] -> ADP [cytosol] + Glycylglycine [cytosol] + H+ [cytosol] + Phosphate [cytosol]. L Glycinilglycine  Gly Gly  transport via ABC system  periplasm, encoded by WP_004080232.1 or WP_004082546.1 or WP_004082545.1.
- ATP [cytosol] + Glycylphenylalanine [periplasm] + H2O [cytosol] -> ADP [cytosol] + Glycylphenylalanine [cytosol] + H+ [cytosol] + Phosphate [cytosol]. L Glycinilphenylalanin  Gly Phe  transport via ABC system  periplasm, encoded by WP_004080232.1 or WP_004082546.1 or WP_004082545.1.
- ATP [cytosol] + L glycinylserine [periplasm] + H2O [cytosol] -> ADP [cytosol] + L glycinylserine [cytosol] + H+ [cytosol] + Phosphate [cytosol]. L Glycinylserine  Gly Ser  transport via ABC system  periplasm, encoded by WP_004080232.1 or WP_004082546.1 or WP_004082545.1.
- ATP [cytosol] + H2O [cytosol] + L histidinylglycine [periplasm] -> ADP [cytosol] + H+ [cytosol] + L histidinylglycine [cytosol] + Phosphate [cytosol]. L Histidinylglycine  His Gly  transport via ABC system  periplasm, encoded by WP_004080232.1 or WP_004082546.1 or WP_004082545.1.
- ATP [cytosol] + H2O [cytosol] + L histidinylhistidine [periplasm] -> ADP [cytosol] + H+ [cytosol] + L histidinylhistidine [cytosol] + Phosphate [cytosol]. L Histidinylhistidine  His His  transport via ABC system  periplasm, encoded by WP_004080232.1 or WP_004082546.1 or WP_004082545.1.
- ATP [cytosol] + H2O [cytosol] + Leucylleucine [periplasm] -> ADP [cytosol] + H+ [cytosol] + Leucylleucine [cytosol] + Phosphate [cytosol]. L leucylleucine  leuleu  transport via ABC system  periplasm, encoded by WP_004080232.1 or WP_004082546.1 or WP_004082545.1.
- ATP [cytosol] + H2O [cytosol] + Diphosphate [periplasm] -> ADP [cytosol] + H+ [cytosol] + Phosphate [cytosol] + Diphosphate [cytosol]. Phosphate transport via ABC system  uptake  periplasm, encoded by WP_004079999.1.
- ATP [cytosol] + H2O [cytosol] + Urea [periplasm] -> ADP [cytosol] + H+ [cytosol] + Phosphate [cytosol] + Urea [cytosol]. Urea transport via ABC system (periplasm), encoded by WP_004080267.1.
- L alaninylleucine [periplasm] + ATP [cytosol] + H2O [cytosol] -> ADP [cytosol] + L alaninylleucine [cytosol] + H+ [cytosol] + Phosphate [cytosol]. L Alaninylleucine  Ala Leu  transport via ABC system  periplasm, encoded by WP_004080232.1 or WP_004082546.1 or WP_004082545.1.
- L alaninylthreonine [periplasm] + ATP [cytosol] + H2O [cytosol] -> ADP [cytosol] + L alaninylthreonine [cytosol] + H+ [cytosol] + Phosphate [cytosol]. L Alaninylthreonine  Ala thr  transport via ABC system  periplasm, encoded by WP_004080232.1 or WP_004082546.1 or WP_004082545.1.
- ATP [cytosol] + Beta alanylL glycine [periplasm] + H2O [cytosol] -> ADP [cytosol] + Beta alanylL glycine [cytosol] + H+ [cytosol] + Phosphate [cytosol]. Beta alanyl L glycine transport via ABC system  periplasm, encoded by WP_004080232.1 or WP_004082546.1 or WP_004082545.1.
- ATP [cytosol] + H2O [cytosol] + D Valine [periplasm] -> ADP [cytosol] + H+ [cytosol] + Phosphate [cytosol] + D Valine [cytosol]. D valine transport via ABC system  periplasm, encoded by WP_004080269.1 or WP_004080271.1 or WP_004080267.1.
- ATP [cytosol] + L glycinylglutamate [periplasm] + H2O [cytosol] -> ADP [cytosol] + L glycinylglutamate [cytosol] + H+ [cytosol] + Phosphate [cytosol]. L Glycinylglutamate  Gly Glu  transport via ABC system  periplasm, encoded by WP_004080232.1 or WP_004082546.1 or WP_004082545.1.
- ATP [cytosol] + L Glycinylmethionine [periplasm] + H2O [cytosol] -> ADP [cytosol] + L Glycinylmethionine [cytosol] + H+ [cytosol] + Phosphate [cytosol]. L Glycinylmethionine  Gly Met  transport via ABC system  periplasm, encoded by WP_004080232.1 or WP_004082546.1 or WP_004082545.1.